One subsystem of AGORA2 Escherichia coli P0304777 9, a genome-scale metabolic model of Escherichia coli P0304777 9, version 2.01: 4 reactions and 3 genes.

- Dimethylallyl diphosphate + Isopentenyl diphosphate -> Geranyl diphosphate + Diphosphate in the cytosol. Dimethylallyltranstransferase (EC 2.5.1.1), encoded by unknown gene and ECP03047779_RS17110 and unknown gene and ECP03047779_RS02085.
- Geranyl diphosphate + Isopentenyl diphosphate -> Farnesyl diphosphate + Diphosphate in the cytosol. Geranyltranstransferase (EC 2.5.1.10), encoded by unknown gene and ECP03047779_RS17110 and ECP03047779_RS02085 and unknown gene.
- Farnesyl diphosphate + Isopentenyl diphosphate -> 2-trans,6-trans,10-trans-geranylgeranyl diphosphate(3-) + Diphosphate in the cytosol. Farnesyltranstransferase (EC 2.5.1.29), encoded by ECP03047779_RS17110.
- Farnesyl diphosphate + Isopentenyl diphosphate -> Diphosphate + trans,trans,cis-Geranylgeranyl diphosphate in the cytosol. Farnesyltranstransferase (Trans, Trans, Cis-Geranylgeranyl Diphosphate-Generating) (EC 2.5.1.-), encoded by ECP03047779_RS00860.

Subsystem: Cholesterol metabolism